One subsystem of EMBL GEMs Escherichia coli O104 H4 str 2011C 3493, a genome-scale metabolic model of Escherichia coli O104 H4 str 2011C 3493: 224 reactions and 27 genes (part 2 of 2).
The model file names no subsystems; reactions are grouped by the subsystem or pathway that their identifiers have in BiGG, VMH, KEGG or MetaCyc, so a group may be only a fragment of its pathway.

117. Lysophospholipase L2 (2-acylglycerophosphotidate, n-C16:0), EC 3.1.1.5
   2-hexadecanoyl-sn-glycerol 3-phosphate + H2O => Glycerol 3-phosphate + 2 H+ + Hexadecanoate (n-C16:0)  (cytosol)
   Genes: YP_006781592.1

118. Lysophospholipase L2 (2-acylglycerophosphotidate, n-C16:1)
   2-hexadec-9-enoyl-sn-glycerol 3-phosphate + H2O => Glycerol 3-phosphate + 2 H+ + Hexadecenoate (n-C16:1)  (cytosol)
   Genes: YP_006781592.1

119. Lysophospholipase L2 (2-acylglycerophosphotidate, n-C18:0), EC 3.1.1.5
   2-octadecanoyl-sn-glycerol 3-phosphate + H2O => Glycerol 3-phosphate + 2 H+ + Octadecanoate (n-C18:0)  (cytosol)
   Genes: YP_006781592.1

120. Lysophospholipase L2 (2-acylglycerophosphotidate, n-C18:1)
   2-octadec-11-enoyl-sn-glycerol 3-phosphate + H2O => Glycerol 3-phosphate + 2 H+ + Octadecenoate (n-C18:1)  (cytosol)
   Genes: YP_006781592.1

121. Lysophospholipase L2 (2-acylglycerophosphoethanolamine, n-C12:0)
   2-Acyl-sn-glycero-3-phosphoethanolamine (n-C12:0) + H2O => Dodecanoate (n-C12:0) + Sn-Glycero-3-phosphoethanolamine + H+  (cytosol)
   Genes: YP_006781592.1

122. Glycerophosphodiester phosphodiesterase (Glycerophosphoethanolamine), EC 3.1.4.46
   Sn-Glycero-3-phosphoethanolamine + H2O => Ethanolamine + Glycerol 3-phosphate + H+  (cytosol)
   Genes: YP_006777094.1 or YP_006778361.1

123. Lysophospholipase L2 (2-acylglycerophosphoethanolamine, n-C14:0)
   2-Acyl-sn-glycero-3-phosphoethanolamine (n-C14:0) + H2O => Sn-Glycero-3-phosphoethanolamine + H+ + Tetradecanoate (n-C14:0)  (cytosol)
   Genes: YP_006781592.1

124. Lysophospholipase L2 (2-acylglycerophosphoethanolamine, n-C14:1)
   2-Acyl-sn-glycero-3-phosphoethanolamine (n-C14:1) + H2O => Sn-Glycero-3-phosphoethanolamine + H+ + Tetradecenoate (n-C14:1)  (cytosol)
   Genes: YP_006781592.1

125. Lysophospholipase L2 (2-acylglycerophosphoethanolamine, n-C16:0), EC 3.1.1.5
   2-Acyl-sn-glycero-3-phosphoethanolamine (n-C16:0) + H2O => Sn-Glycero-3-phosphoethanolamine + H+ + Hexadecanoate (n-C16:0)  (cytosol)
   Genes: YP_006779375.1 or YP_006781592.1

126. Lysophospholipase L2 (2-acylglycerophosphoethanolamine, n-C16:1)
   2-Acyl-sn-glycero-3-phosphoethanolamine (n-C16:1) + H2O => Sn-Glycero-3-phosphoethanolamine + H+ + Hexadecenoate (n-C16:1)  (cytosol)
   Genes: YP_006781592.1

127. Lysophospholipase L2 (2-acylglycerophosphoethanolamine, n-C18:0), EC 3.1.1.5
   2-Acyl-sn-glycero-3-phosphoethanolamine (n-C18:0) + H2O => Sn-Glycero-3-phosphoethanolamine + H+ + Octadecanoate (n-C18:0)  (cytosol)
   Genes: YP_006779375.1 or YP_006781592.1

128. Lysophospholipase L2 (2-acylglycerophosphoethanolamine, n-C18:1)
   2-Acyl-sn-glycero-3-phosphoethanolamine (n-C18:1) + H2O => Sn-Glycero-3-phosphoethanolamine + H+ + Octadecenoate (n-C18:1)  (cytosol)
   Genes: YP_006781592.1

129. Lysophospholipase L2 (2-acylglycerophosphoglycerol, n-C12:0)
   2-Acyl-sn-glycero-3-phosphoglycerol (n-C12:0) + H2O => Dodecanoate (n-C12:0) + Glycerophosphoglycerol + H+  (cytosol)
   Genes: YP_006781592.1

130. Glycerophosphodiester phosphodiesterase (Glycerophosphoglycerol), EC 3.1.4.46
   Glycerophosphoglycerol + H2O => Glycerol + Glycerol 3-phosphate + H+  (cytosol)
   Genes: YP_006777094.1 or YP_006778361.1

131. Lysophospholipase L2 (2-acylglycerophosphoglycerol, n-C14:0)
   2-Acyl-sn-glycero-3-phosphoglycerol (n-C14:0) + H2O => Glycerophosphoglycerol + H+ + Tetradecanoate (n-C14:0)  (cytosol)
   Genes: YP_006781592.1

132. Lysophospholipase L2 (2-acylglycerophosphoglycerol, n-C14:1)
   2-Acyl-sn-glycero-3-phosphoglycerol (n-C14:1) + H2O => Glycerophosphoglycerol + H+ + Tetradecenoate (n-C14:1)  (cytosol)
   Genes: YP_006781592.1

133. Lysophospholipase L2 (2-acylglycerophosphoglycerol, n-C16:0)
   2-Acyl-sn-glycero-3-phosphoglycerol (n-C16:0) + H2O => Glycerophosphoglycerol + H+ + Hexadecanoate (n-C16:0)  (cytosol)
   Genes: YP_006781592.1

134. Lysophospholipase L2 (2-acylglycerophosphoglycerol, n-C16:1)
   2-Acyl-sn-glycero-3-phosphoglycerol (n-C16:1) + H2O => Glycerophosphoglycerol + H+ + Hexadecenoate (n-C16:1)  (cytosol)
   Genes: YP_006781592.1

135. Lysophospholipase L2 (2-acylglycerophosphoglycerol, n-C18:0)
   2-Acyl-sn-glycero-3-phosphoglycerol (n-C18:0) + H2O => Glycerophosphoglycerol + H+ + Octadecanoate (n-C18:0)  (cytosol)
   Genes: YP_006781592.1

136. Lysophospholipase L2 (2-acylglycerophosphoglycerol, n-C18:1)
   2-Acyl-sn-glycero-3-phosphoglycerol (n-C18:1) + H2O => Glycerophosphoglycerol + H+ + Octadecenoate (n-C18:1)  (cytosol)
   Genes: YP_006781592.1

137. Phosphatidylglycerol phosphate phosphatase (periplasm, n-C14:0), EC 3.1.3.27
   H2O + Phosphatidylglycerophosphate (didodecanoyl, n-C12:0) => Phosphatidylglycerol (didodecanoyl, n-C12:0) + Phosphate  (periplasm)
   Genes: YP_006779476.1 or YP_006780554.1

138. Cardiolipin synthase (periplasmic, n-C12:0)
   2 Phosphatidylglycerol (didodecanoyl, n-C12:0) <=> Cardiolipin (tetradodecanoyl, n-C12:0) + Glycerol  (periplasm)
   Genes: YP_006779566.1 or YP_006779744.1 or YP_006780155.1

139. Cardiolipin hydrolase (periplasm, n-C12:0)
   Cardiolipin (tetradodecanoyl, n-C12:0) + H2O => H+ + 1,2-didodecanoyl-sn-glycerol 3-phosphate + Phosphatidylglycerol (didodecanoyl, n-C12:0)  (periplasm)

140. Phospholipase A1 (phosphatidate, n-C12:0) (periplasm), EC 3.1.1.32
   H2O + 1,2-didodecanoyl-sn-glycerol 3-phosphate => 2-dodecanoyl-sn-glycerol 3-phosphate + Dodecanoate (n-C12:0)  (periplasm)
   Genes: YP_006781596.1

141. Phospholipase A2 (phosphatidate, n-C12:0) (periplasm), EC 3.1.1.4
   H2O + 1,2-didodecanoyl-sn-glycerol 3-phosphate => 1-dodecanoyl-sn-glycerol 3-phosphate + Dodecanoate (n-C12:0) + H+  (periplasm)
   Genes: YP_006781596.1

142. Lysophospholipase L1 (2-acylglycerophosphotidate, n-C12:0) (periplasm), EC 3.1.1.5
   1-dodecanoyl-sn-glycerol 3-phosphate + H2O => Dodecanoate (n-C12:0) + Glycerol 3-phosphate + H+  (periplasm)
   Genes: YP_006780475.1

143. Phospholipase A1 (phosphatidylglycerol, n-C12:0) (periplasm)
   H2O + Phosphatidylglycerol (didodecanoyl, n-C12:0) => 2-Acyl-sn-glycero-3-phosphoglycerol (n-C12:0) + Dodecanoate (n-C12:0) + H+  (periplasm)
   Genes: YP_006781596.1

144. Phospholipase A2 (phosphatidylglycerol, n-C12:0) (periplasm)
   H2O + Phosphatidylglycerol (didodecanoyl, n-C12:0) => 1-Acyl-sn-glycero-3-phosphoglycerol (n-C12:0) + Dodecanoate (n-C12:0) + H+  (periplasm)
   Genes: YP_006781596.1

145. Lysophospholipase L1 (2-acylglycerophosphoglycerol, n-C12:0) (periplasm)
   1-Acyl-sn-glycero-3-phosphoglycerol (n-C12:0) + H2O => Dodecanoate (n-C12:0) + Glycerophosphoglycerol + H+  (periplasm)
   Genes: YP_006780475.1

146. Glycerophosphodiester phosphodiesterase (Glycerophosphoglycerol), EC 3.1.4.46
   Glycerophosphoglycerol + H2O => Glycerol + Glycerol 3-phosphate + H+  (periplasm)
   Genes: YP_006778361.1

147. Cardiolipin synthase (periplasmic, n-C14:0)
   2 Phosphatidylglycerol (ditetradecanoyl, n-C14:0) <=> Cardiolipin (tetratetradecanoyl, n-C14:0) + Glycerol  (periplasm)
   Genes: YP_006779566.1 or YP_006779744.1 or YP_006780155.1

148. Cardiolipin hydrolase (periplasm, n-C14:0)
   Cardiolipin (tetratetradecanoyl, n-C14:0) + H2O => H+ + 1,2-ditetradecanoyl-sn-glycerol 3-phosphate + Phosphatidylglycerol (ditetradecanoyl, n-C14:0)  (periplasm)

149. Phospholipase A1 (phosphatidate, n-C14:0) (periplasm), EC 3.1.1.32
   H2O + 1,2-ditetradecanoyl-sn-glycerol 3-phosphate => 2-tetradecanoyl-sn-glycerol 3-phosphate + Tetradecanoate (n-C14:0)  (periplasm)
   Genes: YP_006781596.1

150. Phospholipase A2 (phosphatidate, n-C14:0) (periplasm), EC 3.1.1.4
   H2O + 1,2-ditetradecanoyl-sn-glycerol 3-phosphate => 1-tetradecanoyl-sn-glycerol 3-phosphate + H+ + Tetradecanoate (n-C14:0)  (periplasm)
   Genes: YP_006781596.1

151. Lysophospholipase L1 (2-acylglycerophosphotidate, n-C14:0) (periplasm), EC 3.1.1.5
   1-tetradecanoyl-sn-glycerol 3-phosphate + H2O => Glycerol 3-phosphate + H+ + Tetradecanoate (n-C14:0)  (periplasm)
   Genes: YP_006780475.1

152. Phospholipase A1 (phosphatidylglycerol, n-C14:0) (periplasm)
   H2O + Phosphatidylglycerol (ditetradecanoyl, n-C14:0) => 2-Acyl-sn-glycero-3-phosphoglycerol (n-C14:0) + H+ + Tetradecanoate (n-C14:0)  (periplasm)
   Genes: YP_006781596.1

153. Phospholipase A2 (phosphatidylglycerol, n-C14:0) (periplasm)
   H2O + Phosphatidylglycerol (ditetradecanoyl, n-C14:0) => 1-Acyl-sn-glycero-3-phosphoglycerol (n-C14:0) + H+ + Tetradecanoate (n-C14:0)  (periplasm)
   Genes: YP_006781596.1

154. Lysophospholipase L1 (2-acylglycerophosphoglycerol, n-C14:0) (periplasm)
   1-Acyl-sn-glycero-3-phosphoglycerol (n-C14:0) + H2O => Glycerophosphoglycerol + H+ + Tetradecanoate (n-C14:0)  (periplasm)
   Genes: YP_006780475.1

155. Cardiolipin synthase (periplasmic, n-C14:1)
   2 Phosphatidylglycerol (ditetradec-7-enoyl, n-C14:1) <=> Cardiolipin (tetratetradec-7-enoyl, n-C14:1) + Glycerol  (periplasm)
   Genes: YP_006779566.1 or YP_006779744.1 or YP_006780155.1

156. Cardiolipin hydrolase (periplasm, n-C14:1)
   Cardiolipin (tetratetradec-7-enoyl, n-C14:1) + H2O => H+ + 1,2-ditetradec-7-enoyl-sn-glycerol 3-phosphate + Phosphatidylglycerol (ditetradec-7-enoyl, n-C14:1)  (periplasm)

157. Phospholipase A1 (phosphatidate, n-C14:1) (periplasm), EC 3.1.1.32
   H2O + 1,2-ditetradec-7-enoyl-sn-glycerol 3-phosphate => 2-tetradec-7-enoyl-sn-glycerol 3-phosphate + Tetradecenoate (n-C14:1)  (periplasm)
   Genes: YP_006781596.1

158. Phospholipase A2 (phosphatidate, n-C14:1) (periplasm), EC 3.1.1.4
   H2O + 1,2-ditetradec-7-enoyl-sn-glycerol 3-phosphate => 1-tetradec-7-enoyl-sn-glycerol 3-phosphate + H+ + Tetradecenoate (n-C14:1)  (periplasm)
   Genes: YP_006781596.1

159. Lysophospholipase L1 (2-acylglycerophosphotidate, n-C14:1) (periplasm), EC 3.1.1.5
   1-tetradec-7-enoyl-sn-glycerol 3-phosphate + H2O => Glycerol 3-phosphate + H+ + Tetradecenoate (n-C14:1)  (periplasm)
   Genes: YP_006780475.1

160. Phospholipase A1 (phosphatidylglycerol, n-C14:1) (periplasm)
   H2O + Phosphatidylglycerol (ditetradec-7-enoyl, n-C14:1) => 2-Acyl-sn-glycero-3-phosphoglycerol (n-C14:1) + H+ + Tetradecenoate (n-C14:1)  (periplasm)
   Genes: YP_006781596.1

161. Phospholipase A2 (phosphatidylglycerol, n-C14:1) (periplasm)
   H2O + Phosphatidylglycerol (ditetradec-7-enoyl, n-C14:1) => 1-Acyl-sn-glycero-3-phosphoglycerol (n-C14:1) + H+ + Tetradecenoate (n-C14:1)  (periplasm)
   Genes: YP_006781596.1

162. Lysophospholipase L1 (2-acylglycerophosphoglycerol, n-C14:1) (periplasm)
   1-Acyl-sn-glycero-3-phosphoglycerol (n-C14:1) + H2O => Glycerophosphoglycerol + H+ + Tetradecenoate (n-C14:1)  (periplasm)
   Genes: YP_006780475.1

163. Cardiolipin synthase (periplasmic, n-C16:0)
   2 Phosphatidylglycerol (dihexadecanoyl, n-C16:0) <=> Cardiolipin (tetrahexadecanoyl, n-C16:0) + Glycerol  (periplasm)
   Genes: YP_006779566.1 or YP_006779744.1 or YP_006780155.1

164. Cardiolipin hydrolase (periplasm, n-C16:0)
   Cardiolipin (tetrahexadecanoyl, n-C16:0) + H2O => H+ + 1,2-dihexadecanoyl-sn-glycerol 3-phosphate + Phosphatidylglycerol (dihexadecanoyl, n-C16:0)  (periplasm)

165. Phospholipase A1 (phosphatidate, n-C16:0) (periplasm), EC 3.1.1.32
   H2O + 1,2-dihexadecanoyl-sn-glycerol 3-phosphate => 2-hexadecanoyl-sn-glycerol 3-phosphate + Hexadecanoate (n-C16:0)  (periplasm)
   Genes: YP_006781596.1

166. Phospholipase A2 (phosphatidate, n-C16:0) (periplasm), EC 3.1.1.4
   H2O + 1,2-dihexadecanoyl-sn-glycerol 3-phosphate => 1-hexadecanoyl-sn-glycerol 3-phosphate + H+ + Hexadecanoate (n-C16:0)  (periplasm)
   Genes: YP_006781596.1

167. Lysophospholipase L1 (2-acylglycerophosphotidate, n-C16:0) (periplasm), EC 3.1.1.5
   1-hexadecanoyl-sn-glycerol 3-phosphate + H2O => Glycerol 3-phosphate + H+ + Hexadecanoate (n-C16:0)  (periplasm)
   Genes: YP_006780475.1

168. Phospholipase A1 (phosphatidylglycerol, n-C16:0) (periplasm)
   H2O + Phosphatidylglycerol (dihexadecanoyl, n-C16:0) => 2-Acyl-sn-glycero-3-phosphoglycerol (n-C16:0) + H+ + Hexadecanoate (n-C16:0)  (periplasm)
   Genes: YP_006781596.1

169. Phospholipase A2 (phosphatidylglycerol, n-C16:0) (periplasm)
   H2O + Phosphatidylglycerol (dihexadecanoyl, n-C16:0) => 1-Acyl-sn-glycero-3-phosphoglycerol (n-C16:0) + H+ + Hexadecanoate (n-C16:0)  (periplasm)
   Genes: YP_006781596.1

170. Lysophospholipase L1 (2-acylglycerophosphoglycerol, n-C16:0) (periplasm)
   1-Acyl-sn-glycero-3-phosphoglycerol (n-C16:0) + H2O => Glycerophosphoglycerol + H+ + Hexadecanoate (n-C16:0)  (periplasm)
   Genes: YP_006780475.1

171. Cardiolipin synthase (periplasmic, n-C16:1)
   2 Phosphatidylglycerol (dihexadec-9-enoyl, n-C16:1) <=> Cardiolipin (tetrahexadec-9-enoyl, n-C16:1) + Glycerol  (periplasm)
   Genes: YP_006779566.1 or YP_006779744.1 or YP_006780155.1

172. Cardiolipin hydrolase (periplasm, n-C16:1)
   Cardiolipin (tetrahexadec-9-enoyl, n-C16:1) + H2O => H+ + 1,2-dihexadec-9-enoyl-sn-glycerol 3-phosphate + Phosphatidylglycerol (dihexadec-9-enoyl, n-C16:1)  (periplasm)

173. Phosphatidate phosphatase (periplasmic, n-C16:1)
   H2O + 1,2-dihexadec-9-enoyl-sn-glycerol 3-phosphate => 1,2-Diacyl-sn-glycerol (dihexadec-9-enoyl, n-C16:1) + Phosphate  (periplasm)
   Genes: YP_006779476.1

174. Phospholipase A1 (phosphatidate, n-C16:1) (periplasm)
   H2O + 1,2-dihexadec-9-enoyl-sn-glycerol 3-phosphate => 2-hexadec-9-enoyl-sn-glycerol 3-phosphate + Hexadecenoate (n-C16:1)  (periplasm)
   Genes: YP_006781596.1

175. Phospholipase A2 (phosphatidate, n-C16:1) (periplasm)
   H2O + 1,2-dihexadec-9-enoyl-sn-glycerol 3-phosphate => 1-hexadec-9-enoyl-sn-glycerol 3-phosphate + H+ + Hexadecenoate (n-C16:1)  (periplasm)
   Genes: YP_006781596.1

176. Lysophospholipase L1 (2-acylglycerophosphotidate, n-C16:1) (periplasm)
   1-hexadec-9-enoyl-sn-glycerol 3-phosphate + H2O => Glycerol 3-phosphate + H+ + Hexadecenoate (n-C16:1)  (periplasm)
   Genes: YP_006780475.1

177. Phospholipase A1 (phosphatidylglycerol, n-C16:1) (periplasm)
   H2O + Phosphatidylglycerol (dihexadec-9-enoyl, n-C16:1) => 2-Acyl-sn-glycero-3-phosphoglycerol (n-C16:1) + H+ + Hexadecenoate (n-C16:1)  (periplasm)
   Genes: YP_006781596.1

178. Phospholipase A2 (phosphatidylglycerol, n-C16:1) (periplasm)
   H2O + Phosphatidylglycerol (dihexadec-9-enoyl, n-C16:1) => 1-Acyl-sn-glycero-3-phosphoglycerol (n-C16:1) + H+ + Hexadecenoate (n-C16:1)  (periplasm)
   Genes: YP_006781596.1

179. Lysophospholipase L1 (2-acylglycerophosphoglycerol, n-C16:1) (periplasm)
   1-Acyl-sn-glycero-3-phosphoglycerol (n-C16:1) + H2O => Glycerophosphoglycerol + H+ + Hexadecenoate (n-C16:1)  (periplasm)
   Genes: YP_006780475.1

180. Cardiolipin synthase (periplasmic, n-C18:0)
   2 Phosphatidylglycerol (dioctadecanoyl, n-C18:0) <=> Cardiolipin (tetraoctadecanoyl, n-C18:0) + Glycerol  (periplasm)
   Genes: YP_006779566.1 or YP_006779744.1 or YP_006780155.1

181. Cardiolipin hydrolase (periplasm, n-C18:0)
   Cardiolipin (tetraoctadecanoyl, n-C18:0) + H2O => H+ + 1,2-dioctadecanoyl-sn-glycerol 3-phosphate + Phosphatidylglycerol (dioctadecanoyl, n-C18:0)  (periplasm)

182. Phospholipase A1 (phosphatidate, n-C18:0) (periplasm), EC 3.1.1.32
   H2O + 1,2-dioctadecanoyl-sn-glycerol 3-phosphate => 2-octadecanoyl-sn-glycerol 3-phosphate + Octadecanoate (n-C18:0)  (periplasm)
   Genes: YP_006781596.1

183. Phospholipase A2 (phosphatidate, n-C18:0) (periplasm), EC 3.1.1.4
   H2O + 1,2-dioctadecanoyl-sn-glycerol 3-phosphate => 1-octadecanoyl-sn-glycerol 3-phosphate + H+ + Octadecanoate (n-C18:0)  (periplasm)
   Genes: YP_006781596.1

184. Lysophospholipase L1 (2-acylglycerophosphotidate, n-C18:0) (periplasm), EC 3.1.1.5
   1-octadecanoyl-sn-glycerol 3-phosphate + H2O => Glycerol 3-phosphate + H+ + Octadecanoate (n-C18:0)  (periplasm)
   Genes: YP_006780475.1

185. Phospholipase A1 (phosphatidylglycerol, n-C18:0) (periplasm)
   H2O + Phosphatidylglycerol (dioctadecanoyl, n-C18:0) => 2-Acyl-sn-glycero-3-phosphoglycerol (n-C18:0) + H+ + Octadecanoate (n-C18:0)  (periplasm)
   Genes: YP_006781596.1

186. Phospholipase A2 (phosphatidylglycerol, n-C18:0) (periplasm)
   H2O + Phosphatidylglycerol (dioctadecanoyl, n-C18:0) => 1-Acyl-sn-glycero-3-phosphoglycerol (n-C18:0) + H+ + Octadecanoate (n-C18:0)  (periplasm)
   Genes: YP_006781596.1

187. Lysophospholipase L1 (2-acylglycerophosphoglycerol, n-C18:0) (periplasm)
   1-Acyl-sn-glycero-3-phosphoglycerol (n-C18:0) + H2O => Glycerophosphoglycerol + H+ + Octadecanoate (n-C18:0)  (periplasm)
   Genes: YP_006780475.1

188. Cardiolipin synthase (periplasmic, n-C18:1)
   2 Phosphatidylglycerol (dioctadec-11-enoyl, n-C18:1) <=> Cardiolipin (tetraoctadec-11-enoyl, n-C18:1) + Glycerol  (periplasm)
   Genes: YP_006779566.1 or YP_006779744.1 or YP_006780155.1

189. Cardiolipin hydrolase (periplasm, n-C18:1)
   Cardiolipin (tetraoctadec-11-enoyl, n-C18:1) + H2O => H+ + 1,2-dioctadec-11-enoyl-sn-glycerol 3-phosphate + Phosphatidylglycerol (dioctadec-11-enoyl, n-C18:1)  (periplasm)

190. Phosphatidate phosphatase (periplasmic, n-C18:1)
   H2O + 1,2-dioctadec-11-enoyl-sn-glycerol 3-phosphate => 1,2-Diacyl-sn-glycerol (dioctadec-11-enoyl, n-C18:1) + Phosphate  (periplasm)
   Genes: YP_006779476.1

191. Phospholipase A1 (phosphatidate, n-C18:1) (periplasm)
   H2O + 1,2-dioctadec-11-enoyl-sn-glycerol 3-phosphate => 2-octadec-11-enoyl-sn-glycerol 3-phosphate + Octadecenoate (n-C18:1)  (periplasm)
   Genes: YP_006781596.1

192. Phospholipase A2 (phosphatidate, n-C18:1) (periplasm)
   H2O + 1,2-dioctadec-11-enoyl-sn-glycerol 3-phosphate => 1-octadec-11-enoyl-sn-glycerol 3-phosphate + H+ + Octadecenoate (n-C18:1)  (periplasm)
   Genes: YP_006781596.1

193. Lysophospholipase L1 (2-acylglycerophosphotidate, n-C18:1) (periplasm)
   1-octadec-11-enoyl-sn-glycerol 3-phosphate + H2O => Glycerol 3-phosphate + H+ + Octadecenoate (n-C18:1)  (periplasm)
   Genes: YP_006780475.1

194. Phospholipase A1 (phosphatidylglycerol, n-C18:1) (periplasm)
   H2O + Phosphatidylglycerol (dioctadec-11-enoyl, n-C18:1) => 2-Acyl-sn-glycero-3-phosphoglycerol (n-C18:1) + H+ + Octadecenoate (n-C18:1)  (periplasm)
   Genes: YP_006781596.1

195. Phospholipase A2 (phosphatidylglycerol, n-C18:1) (periplasm)
   H2O + Phosphatidylglycerol (dioctadec-11-enoyl, n-C18:1) => 1-Acyl-sn-glycero-3-phosphoglycerol (n-C18:1) + H+ + Octadecenoate (n-C18:1)  (periplasm)
   Genes: YP_006781596.1

196. Lysophospholipase L1 (2-acylglycerophosphoglycerol, n-C18:1) (periplasm)
   1-Acyl-sn-glycero-3-phosphoglycerol (n-C18:1) + H2O => Glycerophosphoglycerol + H+ + Octadecenoate (n-C18:1)  (periplasm)
   Genes: YP_006780475.1

197. Phosphatidylglycerol phosphate phosphatase (periplasm, n-C14:0)
   H2O + Phosphatidylglycerophosphate (ditetradecanoyl, n-C14:0) => Phosphatidylglycerol (ditetradecanoyl, n-C14:0) + Phosphate  (periplasm)
   Genes: YP_006779476.1 or YP_006780554.1

198. Phosphatidylglycerol phosphate phosphatase (periplasm, n-C14:1)
   H2O + Phosphatidylglycerophosphate (ditetradec-7-enoyl, n-C14:1) => Phosphatidylglycerol (ditetradec-7-enoyl, n-C14:1) + Phosphate  (periplasm)
   Genes: YP_006779476.1 or YP_006780554.1

199. Phosphatidylglycerol phosphate phosphatase (periplasm, n-C16:0), EC 3.1.3.27
   H2O + Phosphatidylglycerophosphate (dihexadecanoyl, n-C16:0) => Phosphatidylglycerol (dihexadecanoyl, n-C16:0) + Phosphate  (periplasm)
   Genes: YP_006779476.1 or YP_006780554.1

200. Phosphatidylglycerol phosphate phosphatase (periplasm, n-C16:1), EC 3.1.3.27
   H2O + Phosphatidylglycerophosphate (dihexadec-9-enoyl, n-C16:1) => Phosphatidylglycerol (dihexadec-9-enoyl, n-C16:1) + Phosphate  (periplasm)
   Genes: YP_006779476.1 or YP_006780554.1

201. Phosphatidylglycerol phosphate phosphatase (periplasm, n-C18:0), EC 3.1.3.27
   H2O + Phosphatidylglycerophosphate (dioctadecanoyl, n-C18:0) => Phosphatidylglycerol (dioctadecanoyl, n-C18:0) + Phosphate  (periplasm)
   Genes: YP_006779476.1 or YP_006780554.1

202. Phosphatidylglycerol phosphate phosphatase (periplasm, n-C18:1), EC 3.1.3.27
   H2O + Phosphatidylglycerophosphate (dioctadec-11-enoyl, n-C18:1) => Phosphatidylglycerol (dioctadec-11-enoyl, n-C18:1) + Phosphate  (periplasm)
   Genes: YP_006779476.1 or YP_006780554.1

203. Phospholipase A1 (phosphatidylethanolamine, n-C12:0) (periplasm)
   H2O + Phosphatidylethanolamine (didodecanoyl, n-C12:0) => 2-Acyl-sn-glycero-3-phosphoethanolamine (n-C12:0) + Dodecanoate (n-C12:0) + H+  (periplasm)
   Genes: YP_006781596.1

204. Phospholipase A1 (phosphatidylethanolamine, n-C14:0) (periplasm)
   H2O + Phosphatidylethanolamine (ditetradecanoyl, n-C14:0) => 2-Acyl-sn-glycero-3-phosphoethanolamine (n-C14:0) + H+ + Tetradecanoate (n-C14:0)  (periplasm)
   Genes: YP_006781596.1

205. Phospholipase A1 (phosphatidylethanolamine, n-C14:1) (periplasm)
   H2O + Phosphatidylethanolamine (ditetradec-7-enoyl, n-C14:1) => 2-Acyl-sn-glycero-3-phosphoethanolamine (n-C14:1) + H+ + Tetradecenoate (n-C14:1)  (periplasm)
   Genes: YP_006781596.1

206. Phospholipase A1 (phosphatidylethanolamine, n-C16:0) (periplasm), EC 3.1.1.32
   H2O + Phosphatidylethanolamine (dihexadecanoyl, n-C16:0) => 2-Acyl-sn-glycero-3-phosphoethanolamine (n-C16:0) + H+ + Hexadecanoate (n-C16:0)  (periplasm)
   Genes: YP_006781596.1

207. Phospholipase A1 (phosphatidylethanolamine, n-C16:1) (periplasm)
   H2O + Phosphatidylethanolamine (dihexadec-9enoyl, n-C16:1) => 2-Acyl-sn-glycero-3-phosphoethanolamine (n-C16:1) + H+ + Hexadecenoate (n-C16:1)  (periplasm)
   Genes: YP_006781596.1

208. Phospholipase A1 (phosphatidylethanolamine, n-C18:0) (periplasm), EC 3.1.1.32
   H2O + Phosphatidylethanolamine (dioctadecanoyl, n-C18:0) => 2-Acyl-sn-glycero-3-phosphoethanolamine (n-C18:0) + H+ + Octadecanoate (n-C18:0)  (periplasm)
   Genes: YP_006781596.1

209. Phospholipase A1 (phosphatidylethanolamine, n-C18:1) (periplasm)
   H2O + Phosphatidylethanolamine (dioctadec-11-enoyl, n-C18:1) => 2-Acyl-sn-glycero-3-phosphoethanolamine (n-C18:1) + H+ + Octadecenoate (n-C18:1)  (periplasm)
   Genes: YP_006781596.1

210. Phospholipase A2 (phosphatidylethanolamine, n-C12:0) (periplasm)
   H2O + Phosphatidylethanolamine (didodecanoyl, n-C12:0) => 1-Acyl-sn-glycero-3-phosphoethanolamine (n-C12:0) + Dodecanoate (n-C12:0) + H+  (periplasm)
   Genes: YP_006781596.1

211. Lysophospholipase L1 (2-acylglycerophosphoethanolamine, n-C12:0) (periplasm)
   1-Acyl-sn-glycero-3-phosphoethanolamine (n-C12:0) + H2O => Dodecanoate (n-C12:0) + Sn-Glycero-3-phosphoethanolamine + H+  (periplasm)
   Genes: YP_006780475.1

212. Glycerophosphodiester phosphodiesterase (Glycerophosphoethanolamine), EC 3.1.4.46
   Sn-Glycero-3-phosphoethanolamine + H2O => Ethanolamine + Glycerol 3-phosphate + H+  (periplasm)
   Genes: YP_006778361.1

213. Phospholipase A2 (phosphatidylethanolamine, n-C14:0) (periplasm)
   H2O + Phosphatidylethanolamine (ditetradecanoyl, n-C14:0) => 1-Acyl-sn-glycero-3-phosphoethanolamine (n-C14:0) + H+ + Tetradecanoate (n-C14:0)  (periplasm)
   Genes: YP_006781596.1

214. Lysophospholipase L1 (2-acylglycerophosphoethanolamine, n-C14:0) (periplasm)
   1-Acyl-sn-glycero-3-phosphoethanolamine (n-C14:0) + H2O => Sn-Glycero-3-phosphoethanolamine + H+ + Tetradecanoate (n-C14:0)  (periplasm)
   Genes: YP_006780475.1

215. Phospholipase A2 (phosphatidylethanolamine, n-C14:1) (periplasm)
   H2O + Phosphatidylethanolamine (ditetradec-7-enoyl, n-C14:1) => 1-Acyl-sn-glycero-3-phosphoethanolamine (n-C14:1) + H+ + Tetradecenoate (n-C14:1)  (periplasm)
   Genes: YP_006781596.1

216. Lysophospholipase L1 (2-acylglycerophosphoethanolamine, n-C14:1) (periplasm)
   1-Acyl-sn-glycero-3-phosphoethanolamine (n-C14:1) + H2O => Sn-Glycero-3-phosphoethanolamine + H+ + Tetradecenoate (n-C14:1)  (periplasm)
   Genes: YP_006780475.1

217. Phospholipase A2 (phosphatidylethanolamine, n-C16:0) (periplasm)
   H2O + Phosphatidylethanolamine (dihexadecanoyl, n-C16:0) => 1-Acyl-sn-glycero-3-phosphoethanolamine (n-C16:0) + H+ + Hexadecanoate (n-C16:0)  (periplasm)
   Genes: YP_006781596.1

218. Lysophospholipase L1 (2-acylglycerophosphoethanolamine, n-C16:0) (periplasm)
   1-Acyl-sn-glycero-3-phosphoethanolamine (n-C16:0) + H2O => Sn-Glycero-3-phosphoethanolamine + H+ + Hexadecanoate (n-C16:0)  (periplasm)
   Genes: YP_006780475.1

219. Phospholipase A2 (phosphatidylethanolamine, n-C16:1) (periplasm)
   H2O + Phosphatidylethanolamine (dihexadec-9enoyl, n-C16:1) => 1-Acyl-sn-glycero-3-phosphoethanolamine (n-C16:1) + H+ + Hexadecenoate (n-C16:1)  (periplasm)
   Genes: YP_006781596.1

220. Lysophospholipase L1 (2-acylglycerophosphoethanolamine, n-C16:1) (periplasm)
   1-Acyl-sn-glycero-3-phosphoethanolamine (n-C16:1) + H2O => Sn-Glycero-3-phosphoethanolamine + H+ + Hexadecenoate (n-C16:1)  (periplasm)
   Genes: YP_006780475.1

221. Phospholipase A2 (phosphatidylethanolamine, n-C18:0) (periplasm)
   H2O + Phosphatidylethanolamine (dioctadecanoyl, n-C18:0) => 1-Acyl-sn-glycero-3-phosphoethanolamine (n-C18:0) + H+ + Octadecanoate (n-C18:0)  (periplasm)
   Genes: YP_006781596.1

222. Lysophospholipase L1 (2-acylglycerophosphoethanolamine, n-C18:0) (periplasm)
   1-Acyl-sn-glycero-3-phosphoethanolamine (n-C18:0) + H2O => Sn-Glycero-3-phosphoethanolamine + H+ + Octadecanoate (n-C18:0)  (periplasm)
   Genes: YP_006780475.1

223. Phospholipase A2 (phosphatidylethanolamine, n-C18:1) (periplasm)
   H2O + Phosphatidylethanolamine (dioctadec-11-enoyl, n-C18:1) => 1-Acyl-sn-glycero-3-phosphoethanolamine (n-C18:1) + H+ + Octadecenoate (n-C18:1)  (periplasm)
   Genes: YP_006781596.1

224. Lysophospholipase L1 (2-acylglycerophosphoethanolamine, n-C18:1) (periplasm)
   1-Acyl-sn-glycero-3-phosphoethanolamine (n-C18:1) + H2O => Sn-Glycero-3-phosphoethanolamine + H+ + Octadecenoate (n-C18:1)  (periplasm)
   Genes: YP_006780475.1

Subsystem: Glycerophospholipid metabolism